A KEGG organism pathway
Organism: Dysgonomonas sp. HDW5B (Prokaryotes > Bacteria > Bacteroidota > Dysgonomonas)
Genes are placed on KEGG's reference pathway by orthology. The organism may not use every step.
Only part of this genome's gene assignments is listed here.

Reactions
* Octadecanoyl-[acyl-carrier protein] => Oleoyl-[acyl-carrier protein]. Octadecanoyl-[acyl-carrier protein] + 2 Reduced ferredoxin + Oxygen + 2 H+ <=> Oleoyl-[acyl-carrier protein] + 2 Oxidized ferredoxin + 2 H2O (R03370, EC 1.14.19.2). Catalysed by acyl-[acyl-carrier protein] desaturase: G7051_00900.

This pathway is Biosynthesis of unsaturated fatty acids - Dysgonomonas sp. HDW5B.
KEGG pathway dyh01040
Class: Metabolism > Lipid metabolism
